acyl-CoA conversion in an organism or community that the file does not name
Subsystem of combined_model (LewisLabUCSD/celegans_reconciliation), a genome-scale metabolic model of an organism or community that the file does not name. It holds 16 reactions.

- Stearoyl-CoA (n-C18:0CoA) → R total Coenzyme A in the mitochondrion. RXN909_230_m, no gene assigned.
- Crotonoyl-CoA ⇌ R total Coenzyme A in the mitochondrion. RXN909_216_m, no gene assigned.
- Hexanoyl-CoA (n-C6:0CoA) ⇌ R total Coenzyme A in the mitochondrion. RXN909_217_m, no gene assigned.
- Butanoyl-CoA ⇌ R total Coenzyme A in the mitochondrion. RXN909_215_m, no gene assigned.
- Stearoyl-CoA (n-C18:0CoA) → R total Coenzyme A in the cytosol. RXN909_230_c, no gene assigned.
- Crotonoyl-CoA ⇌ R total Coenzyme A in the cytosol. RXN909_216_c, no gene assigned.
- Hexanoyl-CoA (n-C6:0CoA) ⇌ R total Coenzyme A in the cytosol. RXN909_217_c, no gene assigned.
- Butanoyl-CoA ⇌ R total Coenzyme A in the cytosol. RXN909_215_c, no gene assigned.
- Dodecanoyl-CoA (n-C12:0CoA) → R total Coenzyme A in the mitochondrion. RXN909_227_m, no gene assigned.
- Palmitoyl-CoA (n-C16:0CoA) → R total Coenzyme A in the cytosol. RXN909_229_c, no gene assigned.
- Palmitoyl-CoA (n-C16:0CoA) → R total Coenzyme A in the mitochondrion. RXN909_229_m, no gene assigned.
- Dodecanoyl-CoA (n-C12:0CoA) → R total Coenzyme A in the cytosol. RXN909_227_c, no gene assigned.
- Tetradecanoyl-CoA (n-C14:0CoA) → R total Coenzyme A in the cytosol. RXN909_231_c, no gene assigned.
- Tetradecanoyl-CoA (n-C14:0CoA) → R total Coenzyme A in the mitochondrion. RXN909_231_m, no gene assigned.
- Octanoyl-CoA (n-C8:0CoA) → R total Coenzyme A in the cytosol. RXN909_228_c, no gene assigned.
- Octanoyl-CoA (n-C8:0CoA) → R total Coenzyme A in the mitochondrion. RXN909_228_m, no gene assigned.